A KEGG organism pathway
Organism: Arthrobacter sp. NyZ413 (Prokaryotes > Bacteria > Actinomycetota > Arthrobacter)
Derived from the reference map by orthology, which does not show that the pathway is active here.

[Genes]
  secY (ABCW42_15485): (GenBank) preprotein translocase subunit SecY [K03076]
  secE (ABCW42_15690): (GenBank) preprotein translocase subunit SecE [K03073]
  secG (ABCW42_11920): (GenBank) preprotein translocase subunit SecG [K03075]
  secD (ABCW42_10300): (GenBank) protein translocase subunit SecD [K03072]
  secF (ABCW42_10305): (GenBank) protein translocase subunit SecF [K03074]
  yajC (ABCW42_10295): (GenBank) preprotein translocase subunit YajC [K03210]
  yidC (ABCW42_20680): (GenBank) membrane protein insertase YidC [K03217]
  secA (ABCW42_14135): (GenBank) preprotein translocase subunit SecA [K03070; EC 7.4.2.8]
  ffh (ABCW42_13065): (GenBank) signal recognition particle protein [K03106; EC 3.6.5.4]
  ffs (ABCW42_01805): (GenBank) signal recognition particle sRNA small type [K01983]
  ftsY (ABCW42_13090): (GenBank) signal recognition particle-docking protein FtsY [K03110]
  tatA (ABCW42_11550): (GenBank) Sec-independent protein translocase subunit TatA [K03116]
  ABCW42_12510: twin-arginine translocase TatA/TatE family subunit [K03117]
  ABCW42_14590: twin-arginine translocase TatA/TatE family subunit [K03117]
  tatC (ABCW42_11545): (GenBank) twin-arginine translocase subunit TatC [K03118]
  lepB (ABCW42_13005): (GenBank) signal peptidase I [K03100; EC 3.4.21.89]
  lepB (ABCW42_13010): (GenBank) signal peptidase I [K03100; EC 3.4.21.89]
  lspA (ABCW42_08075): (GenBank) signal peptidase II [K03101; EC 3.4.23.36]
  ABCW42_00470: signal peptidase I [K13280; EC 3.4.21.89]
  ABCW42_09840: signal peptidase I [K13280; EC 3.4.21.89]
  ABCW42_16730: signal peptidase I [K13280; EC 3.4.21.89]

The pathway described above: Protein export - Arthrobacter sp. NyZ413
KEGG pathway artn03060
Class: Genetic Information Processing > Folding, sorting and degradation
